Reactions with no subsystem in Salmonella enterica subsp. enterica serovar Typhimurium str. LT2 (part 2 of 5)
Subsystem of Salmonella typhimurium LT2 SEED model (ModelSEED/ProjectNotebooks), a genome-scale metabolic model of Salmonella enterica subsp. enterica serovar Typhimurium str. LT2. It holds 1101 reactions and 570 genes.

reaction | equation | compartment | EC | gene rule | PMID
rxn01353: ATP:nucleoside-diphosphate phosphatransferase | ATP + dGDP ⇌ ADP + dGTP | cytosol | 2.7.4.6 | peg.2440 | -
rxn01510: dGTP:cytidine 5'-phosphotransferase | dGTP + Cytidine ⇌ CMP + dGDP | cytosol | 2.7.1.48 | peg.2047 | -
rxn06076: 2'-Deoxycytidine diphosphate:oxidized-thioredoxin 2'-oxidoreductase | CDP + trdrd → H2O + dCDP + trdox | cytosol | 1.17.4.1 | (peg.2200 and peg.2201) or (peg.2709 and peg.2710 and peg.2711) | -
rxn05232: Ribonucleotide reductase: ATP | ATP + trdrd → H2O + dATP + trdox | cytosol | 1.17.4.2 | peg.4281 | -
rxn05235: Ribonucleotide reductase: CTP | CTP + trdrd → H2O + dCTP + trdox | cytosol | 1.17.4.2 | peg.4281 | -
rxn05233: Ribonucleotide reductase: GDP | GDP + trdrd → H2O + dGDP + trdox | cytosol | 1.17.4.1 | (peg.2200 and peg.2201) or (peg.2709 and peg.2710 and peg.2711) | -
rxn05231: Ribonucleotide reductase: ADP | ADP + trdrd → H2O + dADP + trdox | cytosol | 1.17.4.1 | (peg.2200 and peg.2201) or (peg.2709 and peg.2710 and peg.2711) | -
rxn05256: APSPTi | APS + trdrd → AMP + Sulfite + trdox | cytosol | 1.8.4.10 | peg.2842 | -
rxn06075: 2'-Deoxyuridine 5'-diphosphate:oxidized-thioredoxin | UDP + trdrd → H2O + dUDP + trdox | cytosol | 1.17.4.1 | (peg.2200 and peg.2201) or (peg.2709 and peg.2710 and peg.2711) | -
rxn05236: Ribonucleotide reductase: UTP | UTP + trdrd → H2O + dUTP + trdox | cytosol | 1.17.4.2 | peg.4281 | -
rxn09296: hydrogen peroxide reductase (thioredoxin) | H2O2 + trdrd → 2 H2O + trdox | cytosol | 1.11.1.- | peg.3780 | -
rxn05243: Branched chain amino acid:H+ symporter (Leucine) | H+ [extracellular] + L-Leucine [extracellular] ⇌ H+ [cytosol] + L-Leucine [cytosol] | several | - | peg.385 | -
rxn05301: TYRt6 | H+ [extracellular] + L-Tyrosine [extracellular] ⇌ H+ [cytosol] + L-Tyrosine [cytosol] | several | 2.A.3.1.- | peg.148 or peg.1875 | -
rxn05508: L-asparagine transport in via proton symport | H+ [extracellular] + L-Asparagine [extracellular] ⇌ H+ [cytosol] + L-Asparagine [cytosol] | several | - | BIOLOG GAP FILLING | -
rxn00537: 2-Phosphonoacetaldehyde phosphonohydrolase | H2O + Phosphonoacetaldehyde → Phosphate + Acetaldehyde | cytosol | 3.11.1.1 | peg.417 | -
rxn05300: THRt2 | H+ [extracellular] + L-Threonine [extracellular] ⇌ H+ [cytosol] + L-Threonine [cytosol] | several | - | peg.3133 | -
rxn00509: Succinate-semialdehyde:NADP+ oxidoreductase | H2O + NADP + 4-Oxobutanoate ⇌ NADPH + Succinate + 2 H+ | cytosol | 1.2.1.16 | peg.1474 or peg.2693 or peg.4347 | -
rxn04713 | Succinyl-CoA + Naphthyl-2-methyl-succinic acid ⇌ Succinate + Naphthyl-2-methyl-succinyl-CoA | cytosol | 2.8.3.- | peg.1314 | -
rxn08527: fumarate reductase | Fumarate + Menaquinol 8 ⇌ Succinate + Menaquinone 8 | cytosol | 1.3.99.1 | (peg.4177 and peg.4178 and peg.4179 and peg.4180) or (peg.4177 and peg.4178 and peg.4179 and peg.4180 and peg.705 and peg.706 and peg.707 and peg.708) or (peg.705 and peg.706 and peg.707 and peg.708) | -
rxn05654: succinate transporter in/out via proton symport | Succinate [extracellular] + H+ [extracellular] ⇌ Succinate [cytosol] + H+ [cytosol] | several | 2.A.56.-.- | peg.3060 or peg.607 | -
rxn10157: Succintate transport via proton symport (3 H) | Succinate [extracellular] + 3 H+ [extracellular] ⇌ Succinate [cytosol] + 3 H+ [cytosol] | several | - | peg.4139 and peg.4162 | -
rxn10150: Citrate transport via succinate antiport | Succinate [cytosol] + Citrate [extracellular] ⇌ Succinate [extracellular] + Citrate [cytosol] | several | - | peg.598 | -
rxn10154: succinate transport via proton symport (2 H) | Succinate [extracellular] + 2 H+ [extracellular] ⇌ Succinate [cytosol] + 2 H+ [cytosol] | several | - | peg.3491 | -
rxn08528: fumarate reductase | Fumarate + 2-Demethylmenaquinol 8 ⇌ Succinate + 2-Demethylmenaquinone 8 | cytosol | 1.3.99.1 | (peg.4177 and peg.4178 and peg.4179 and peg.4180) or (peg.4177 and peg.4178 and peg.4179 and peg.4180 and peg.705 and peg.706 and peg.707 and peg.708) or (peg.705 and peg.706 and peg.707 and peg.708) | -
rxn00508: Succinate-semialdehyde:NAD+ oxidoreductase | H2O + NAD + 4-Oxobutanoate ⇌ NADH + Succinate + 2 H+ | cytosol | 1.2.1.16 | peg.1474 or peg.4347 | -
rxn09272: succinate dehydrogenase (irreversible) | Succinate + Ubiquinone-8 ⇌ Fumarate + Ubiquinol-8 | cytosol | 1.3.99.1 | (peg.4177 and peg.4178 and peg.4179 and peg.4180) or (peg.4177 and peg.4178 and peg.4179 and peg.4180 and peg.705 and peg.706 and peg.707 and peg.708) or (peg.705 and peg.706 and peg.707 and peg.708) | -
rxn05561: fumarate transport in/out via proton symport | H+ [extracellular] + Fumarate [extracellular] ⇌ H+ [cytosol] + Fumarate [cytosol] | several | 2.A.56.-.- | peg.3060 or peg.607 | -
rxn10152: Fumarate transport via proton symport (2 H) | 2 H+ [extracellular] + Fumarate [extracellular] ⇌ 2 H+ [cytosol] + Fumarate [cytosol] | several | - | peg.3491 | -
rxn09180: protoporphyrinogen oxidase (anaerobic) | 3 Fumarate + ProtoporphyrinogenIX ⇌ 3 Succinate + Protoporphyrin | cytosol | 1.3.3.4 | peg.3846 | -
rxn08976: NADH dehydrogenase (demethylmenaquinone-8 & 0 protons) | NADH + H+ + 2-Demethylmenaquinone 8 → NAD + 2-Demethylmenaquinol 8 | cytosol | 1.6.5.3 | peg.1172 | -
rxn10128: Trimethylamine N-oxide reductase (demethylmenaquinol 8) | H+ [extracellular] + (CH3)3NO [extracellular] + 2-Demethylmenaquinol 8 [cytosol] ⇌ H2O [extracellular] + (CH3)3N [extracellular] + 2-Demethylmenaquinone 8 [cytosol] | several | - | peg.3696 and peg.3697 | -
rxn10127: Trimethylamine N-oxide reductase (menaquinol 8) | H+ [extracellular] + (CH3)3NO [extracellular] + Menaquinol 8 [cytosol] ⇌ H2O [extracellular] + (CH3)3N [extracellular] + Menaquinone 8 [cytosol] | several | - | peg.3696 and peg.3697 | -
rxn08971: NADH dehydrogenase (menaquinone-8 & 0 protons) | NADH + H+ + Menaquinone 8 → NAD + Menaquinol 8 | cytosol | 1.6.5.3 | peg.1172 | -
rxn10806: cytochrome oxidase bd (menaquinol-8: 2 protons) | 0.5 O2 [cytosol] + 2 H+ [cytosol] + Menaquinol 8 [cytosol] → H2O [cytosol] + 2 H+ [extracellular] + Menaquinone 8 [cytosol] | several | - | (peg.1733 and peg.1734) or (peg.425 and peg.426 and peg.427 and peg.428) or peg.705 or (peg.713 and peg.714) | -
rxn10121: Nitrate reductase (Menaquinol-8) | 2 H+ [cytosol] + Nitrate [cytosol] + Menaquinol 8 [cytosol] ⇌ H2O [cytosol] + 2 H+ [extracellular] + Nitrite [cytosol] + Menaquinone 8 [cytosol] | several | - | (peg.1526 and peg.1527 and peg.1528 and peg.1529) or (peg.1702 and peg.1703 and peg.1704 and peg.1705) or peg.2183 or peg.3354 | -
rxn00569: ammonium-hydroxide:NAD(P)+ oxidoreductase | 3 NADPH + 5 H+ + Nitrite → 2 H2O + 3 NADP + NH3 | cytosol | 1.7.1.4 | peg.3354 and peg.3355 | -
rxn03978: ammonia:ferricytochrome-c oxidoreductase | 2 H2O + NH3 + 6 Cytochrome c3+ ⇌ 8 H+ + Nitrite + 6 Cytochrome c2+ | cytosol | 1.7.2.2 | peg.4115 | -
rxn00568: ammonium-hydroxide:NADP+ oxidoreductase | 3 NADH + 5 H+ + Nitrite → 2 H2O + 3 NAD + NH3 | cytosol | 1.7.1.4 | peg.3354 and peg.3355 | -
rxn10120: Nitrate reductase (Ubiquinol-8) | 2 H+ [cytosol] + Nitrate [cytosol] + Ubiquinol-8 [cytosol] ⇌ H2O [cytosol] + 2 H+ [extracellular] + Nitrite [cytosol] + Ubiquinone-8 [cytosol] | several | 1.7.99.4 | (peg.1526 and peg.1527 and peg.1528 and peg.1529) or (peg.1702 and peg.1703 and peg.1704 and peg.1705) or (peg.2179 and peg.2180 and peg.2181 and peg.2182 and peg.2183) | -
rxn05625: nitrite transport in via proton symport | H+ [extracellular] + Nitrite [extracellular] ⇌ H+ [cytosol] + Nitrite [cytosol] | several | - | peg.1525 or peg.1706 | -
rxn10119: Hydrogenase (menaquinone8: 2 protons) | 2 H+ [cytosol] + H2 [cytosol] + Menaquinone 8 [cytosol] → 2 H+ [extracellular] + Menaquinol 8 [cytosol] | several | 1.18.99.1 | peg.3041 | -
rxn08793: L-Lactate dehydrogenase (menaquinone) | L-Lactate + Menaquinone 8 → Pyruvate + Menaquinol 8 | cytosol | 1.1.2.3 | peg.3570 | -
rxn08557: glycerol-3-phosphate dehydrogenase (menaquinone-8) | Glycerol-3-phosphate + Menaquinone 8 → Glycerone-phosphate + Menaquinol 8 | cytosol | 1.1.99.5 | (peg.2207 and peg.2208 and peg.2209) or peg.3405 | -
rxn08336: dihydroorotic acid (menaquinone-8) | S-Dihydroorotate + Menaquinone 8 → Orotate + Menaquinol 8 | cytosol | 1.3.3.1 | peg.1025 | -
rxn01362: Orotidine-5'-phosphate:pyrophosphate phosphoribosyltransferase | PRPP + Orotate → PPi + Orotidylic acid | cytosol | 2.4.2.10 | peg.3609 | -
rxn00710: Orotidine-5'-phosphate carboxy-lyase | H+ + Orotidylic acid → CO2 + UMP | cytosol | 4.1.1.23 | peg.1653 | -
rxn10117: Hydrogenase (Demethylmenaquinone-8: 2 protons) | 2 H+ [cytosol] + H2 [cytosol] + 2-Demethylmenaquinone 8 [cytosol] → 2 H+ [extracellular] + 2-Demethylmenaquinol 8 [cytosol] | several | 1.18.99.1 | peg.3041 | -
rxn08558: glycerol-3-phosphate dehydrogenase (demethylmenaquinone-8) | Glycerol-3-phosphate + 2-Demethylmenaquinone 8 → Glycerone-phosphate + 2-Demethylmenaquinol 8 | cytosol | 1.1.99.5 | (peg.2207 and peg.2208 and peg.2209) or peg.3405 | -
rxn10094: S-adenosylmethione:2-demethylmenaquinone methyltransferase | S-Adenosyl-L-methionine + 2-Demethylmenaquinone 8 → S-Adenosyl-homocysteine + H+ + Menaquinone 8 | cytosol | - | peg.3829 | -
rxn11944: Methyltransferase | S-Adenosyl-homocysteine + H+ + 5-Methyltetrahydropteroyltri-L-glutamate ⇌ S-Adenosyl-L-methionine + Tetrahydropteroyltri-L-glutamate | cytosol | 2.1.1.- | peg.3824 | -
rxn08180: Biotin synthase | S-Adenosyl-L-methionine + S + Dethiobiotin → L-Methionine + H+ + BIOT + 5'-Deoxyadenosine | cytosol | 2.8.1.6 | peg.760 | -
rxn11946: 3-demethylubiquinone-9 3-o-methyltransferase | S-Adenosyl-L-methionine + 2-Octaprenyl-3-methyl-5-hydroxy-6-methoxy-1,4-benzoquinone ⇌ S-Adenosyl-homocysteine + Ubiquinone-8 | cytosol | 2.1.1.64 | peg.2199 | -
rxn05306: PHEt6 | L-Phenylalanine [extracellular] + H+ [extracellular] ⇌ L-Phenylalanine [cytosol] + H+ [cytosol] | several | 2.A.3.1.- | peg.148 and peg.548 | -
rxn05572: glucarate transport in via proton symport | H+ [extracellular] + D-Glucarate [extracellular] ⇌ H+ [cytosol] + D-Glucarate [cytosol] | several | 2.A.3.1.- | peg.2859 | -
rxn07845: D-glucarate hydro-lyase | D-Glucarate → H2O + 2-Dehydro-3-deoxy-D-glucarate | cytosol | 4.2.1.40 | peg.2857 and peg.2858 | -
rxn05252: FACOAL170(ISO) | ATP + CoA + H+ + fa11 → PPi + AMP + fa11coa | cytosol | 6.2.1.3 | peg.1307 or peg.1759 | -
rxn10214: isoheptadecanoyl-1-acylglycerol-3-phosphate O-acyltransferase | fa11coa + 1-isoheptadecanoyl-sn-glycerol 3-phosphate → CoA + 1,2-diisoheptadecanoyl-sn-glycerol 3-phosphate | cytosol | 2.3.1.51 | peg.3064 | -
rxn10253: isoheptadecanoyl-Diacylglycerol kinase | ATP + 1,2-Diisoheptadecanoyl-sn-glycerol ⇌ ADP + 1,2-diisoheptadecanoyl-sn-glycerol 3-phosphate | cytosol | 2.7.1.107 | peg.4074 | -
rxn10220: isoheptadecanoyl-phosphatidate cytidylyltransferase | CTP + 1,2-diisoheptadecanoyl-sn-glycerol 3-phosphate ⇌ PPi + CDP-1,2-diisoheptadecanoylglycerol | cytosol | 2.7.7.41 | peg.220 | -
rxn10259: isoheptadecanoyl-CDPdiacylglycerol:sn-glycerol-3-phosphate 3-phosphatidyltransferase | Glycerol-3-phosphate + CDP-1,2-diisoheptadecanoylglycerol ⇌ CMP + Diisoheptadecanoylphosphatidylglycerophosphate | cytosol | 2.7.8.5 | peg.1880 | -
rxn10265: isoheptadecanoyl-Phosphatidylglycerophosphate phosphohydrolase | H2O + Diisoheptadecanoylphosphatidylglycerophosphate → Phosphate + H+ + Diisoheptadecanoylphosphatidylglycerol | cytosol | 3.1.3.27 | peg.405 | -
rxn10337: isoheptadecanoyl-cardiolipin synthase | 2 Diisoheptadecanoylphosphatidylglycerol ⇌ Glycerol + Isoheptadecanoylcardiolipin (B. subtilis) | cytosol | - | peg.1110 or peg.1685 or peg.777 | -
rxn10342: isohexadecanoyl-cardiolipin synthase | 2 Diisohexadecanoylphosphatidylglycerol ⇌ Glycerol + Isohexadecanoylcardiolipin (B. subtilis) | cytosol | - | peg.1110 or peg.1685 or peg.777 | -
rxn10340: isopentadecanoyl-cardiolipin synthase | 2 Diisopentadecanoylphosphatidylglycerol ⇌ Glycerol + Isopentadecanoylcardiolipin (B. subtilis) | cytosol | - | peg.1110 or peg.1685 or peg.777 | -
rxn10339: isotetradecanoyl-cardiolipin synthase | 2 Diisotetradecanoylphosphatidylglycerol ⇌ Glycerol + Isotetradecanoylcardiolipin (B. subtilis) | cytosol | - | peg.1110 or peg.1685 or peg.777 | -
rxn10334: palmitoyl-cardiolipin synthase | 2 Phosphatidylglycerol dihexadecanoyl ⇌ Glycerol + Palmitoylcardiolipin (B. subtilis) | cytosol | - | peg.1110 or peg.1685 or peg.777 | -
rxn08669: Glycerophosphodiester phosphodiesterase (Glycerophosphoglycerol) | H2O + Glycerophosphoglycerol ⇌ Glycerol-3-phosphate + Glycerol | cytosol | 3.1.4.46 | peg.2205 or peg.3430 | -
rxn08800: Lysophospholipase L1 (2-acylglycerophosphotidate, n-C16:1) (periplasm) | H2O + 1-hexadec-9-enoyl-sn-glycerol 3-phosphate ⇌ H+ + Glycerol-3-phosphate + hexadecenoate | cytosol | 3.1.1.5 | peg.3820 | -
rxn08823: Lysophospholipase L2 (2-acylglycerophosphotidate, n-C18:1) | H2O + 2-octadec-11-enoyl-sn-glycerol 3-phosphate ⇌ H+ + Glycerol-3-phosphate + octadecenoate | cytosol | 3.1.1.5 | peg.3820 | -
rxn09113: Phosphatidylglycerol synthase (n-C18:0) | Glycerol-3-phosphate + CDP-1,2-dioctadecanoylglycerol ⇌ CMP + Phosphatidylglycerophosphate dioctadecanoyl | cytosol | 2.7.8.5 | peg.1880 | -
rxn09106: phosphatidylglycerol phosphate phosphatase (n-C18:0) | H2O + Phosphatidylglycerophosphate dioctadecanoyl → Phosphate + H+ + Phosphatidylglycerol dioctadecanoyl | cytosol | 3.1.3.27 | peg.405 | -
rxn09163: Phospholipase A2 (phosphatidylglycerol, n-C18:0) (periplasm) | H2O + Phosphatidylglycerol dioctadecanoyl ⇌ H+ + ocdca + 1-Acyl-sn-glycero-3-phosphoglycerol octadecanoyl | cytosol | 3.1.1.4 | peg.3816 | -
rxn10161: Octadecanoate transport via proton symport | H+ [extracellular] + ocdca [extracellular] ⇌ H+ [cytosol] + ocdca [cytosol] | several | - | peg.2314 | -
rxn09149: Phospholipase A2 (phosphatidate, n-C18:0) (periplasm) | H2O + 1,2-dioctadecanoyl-sn-glycerol 3-phosphate ⇌ H+ + ocdca + 1-octadecanoyl-sn-glycerol 3-phosphate | cytosol | 3.1.1.4 | peg.3816 | -
rxn09449: fatty-acid--CoA ligase (octadecanoate) | ATP + CoA + H+ + ocdca → PPi + AMP + strcoa | cytosol | 6.2.1.3 | peg.1307 or peg.1759 | -
rxn10213: stearoyl-1-acylglycerol-3-phosphate O-acyltransferase | strcoa + 1-octadecanoyl-sn-glycerol 3-phosphate → CoA + 1,2-dioctadecanoyl-sn-glycerol 3-phosphate | cytosol | 2.3.1.51 | peg.3064 | -
rxn10378: Phospholipase A2 (phosphatidate, n-C18:0) (periplasm) | H2O + 1,2-dioctadecanoyl-sn-glycerol 3-phosphate ⇌ H+ + ocdca_C18H35O2 + 1-octadecanoyl-sn-glycerol 3-phosphate | cytosol | 3.1.1.4 | peg.3816 | -
rxn10368: Lysophospholipase L1 (2-acylglycerophosphotidate, n-C18:0) (periplasm) | H2O + 1-octadecanoyl-sn-glycerol 3-phosphate ⇌ H+ + Glycerol-3-phosphate + ocdca_C18H35O2 | cytosol | 3.1.1.5 | peg.3820 | -
rxn08547: glycerol-3-phosphate acyltransferase (C14:0) | Glycerol-3-phosphate + Myristoyl-ACP → ACP + 1-tetradecanoyl-sn-glycerol 3-phosphate | cytosol | 2.3.1.15 | (peg.1153 and peg.3098) or peg.4073 | -
rxn05408: 2-methylpropionyl-CoA:[acyl-carrier-protein] transferase | Isobutyryl-CoA + ACP ⇌ CoA + isobutyryl-ACP | cytosol | 2.3.1.0 | peg.1155 | -
rxn05409: 2-methylpropionyl-ACP:malonyl-[acyl-carrier-protein] C-acyltransferase (decarboxylating) | H+ + Malonyl-acyl-carrierprotein- + isobutyryl-ACP → CO2 + ACP + 4-methyl-3-oxo-pentanoyl-ACP | cytosol | 2.3.1.0 | peg.1154 and peg.1158 | -
rxn05383: 3-methylbutanoyl-CoA:[acyl-carrier-protein] transferase | Isovaleryl-CoA + ACP ⇌ CoA + isovaleryl-ACP | cytosol | 2.3.1.0 | peg.1155 | -
rxn05384: 3-methylbutanoyl-ACP:malonyl-[acyl-carrier-protein] C-acyltransferase (decarboxylating) | H+ + Malonyl-acyl-carrierprotein- + isovaleryl-ACP → CO2 + ACP + 5-methyl-3-oxo-hexanoyl-ACP | cytosol | 2.3.1.0 | peg.1154 and peg.1158 | -
rxn05456: 14-methyl-pentadecanoyl-ACP:[acyl-carrier-protein] transferase | CoA + 14-methyl-pentadecanoyl-ACP ⇌ fa6coa + ACP | cytosol | 2.3.1.0 | peg.1155 | -
rxn10219: isohexadecanoyl-1-acylglycerol-3-phosphate O-acyltransferase | fa6coa + 1-isohexadecanoyl-sn-glycerol 3-phosphate → CoA + 1,2-diisohexadecanoyl-sn-glycerol 3-phosphate | cytosol | 2.3.1.51 | peg.3064 | -
rxn10225: isohexadecanoyl-phosphatidate cytidylyltransferase | CTP + 1,2-diisohexadecanoyl-sn-glycerol 3-phosphate ⇌ PPi + CDP-1,2-diisohexadecanoylglycerol | cytosol | 2.7.7.41 | peg.220 | -
rxn10264: isohexadecanoyl-CDPdiacylglycerol:sn-glycerol-3-phosphate 3-phosphatidyltransferase | Glycerol-3-phosphate + CDP-1,2-diisohexadecanoylglycerol ⇌ CMP + Diisohexadecanoylphosphatidylglycerophosphate | cytosol | 2.7.8.5 | peg.1880 | -
rxn10270: isohexadecanoyl-Phosphatidylglycerophosphate phosphohydrolase | H2O + Diisohexadecanoylphosphatidylglycerophosphate → Phosphate + H+ + Diisohexadecanoylphosphatidylglycerol | cytosol | 3.1.3.27 | peg.405 | -
rxn10231: isohexadecanoyl-CDPdiacylglycerol-serine O-phosphatidyltransferase | L-Serine + CDP-1,2-diisohexadecanoylglycerol → CMP + H+ + Diisohexadecanoylphosphatidylserine | cytosol | 2.7.8.8 | peg.2566 | -
rxn10237: isohexadecanoyl-phosphatidylserine decarboxylase | 2 H+ + Diisohexadecanoylphosphatidylserine ⇌ CO2 + Diisohexadecanoylphosphatidylethanolamine | cytosol | 4.1.1.65 | peg.4185 | -
rxn10258: isohexadecanoyl-Diacylglycerol kinase | ATP + 1,2-Diisohexadecanoyl-sn-glycerol ⇌ ADP + 1,2-diisohexadecanoyl-sn-glycerol 3-phosphate | cytosol | 2.7.1.107 | peg.4074 | -
rxn10210: isohexadecanoyl-glycerol-3-phosphate O-acyltransferase | Glycerol-3-phosphate + fa6coa → CoA + 1-isohexadecanoyl-sn-glycerol 3-phosphate | cytosol | 2.3.1.15 | (peg.1153 and peg.3098) or peg.4073 | -
rxn05455: 12-methyl-tridecanoyl-ACP:[acyl-carrier-protein] transferase | CoA + 12-methyl-tridecanoyl-ACP ⇌ fa1coa + ACP | cytosol | 2.3.1.0 | peg.1155 | -
rxn10207: isotetradecanoyl-glycerol-3-phosphate O-acyltransferase | Glycerol-3-phosphate + fa1coa → CoA + 1-isotetradecanoyl-sn-glycerol 3-phosphate | cytosol | 2.3.1.15 | (peg.1153 and peg.3098) or peg.4073 | -
rxn10216: isotetradecanoyl-1-acylglycerol-3-phosphate O-acyltransferase | fa1coa + 1-isotetradecanoyl-sn-glycerol 3-phosphate → CoA + 1,2-diisotetradecanoyl-sn-glycerol 3-phosphate | cytosol | 2.3.1.51 | peg.3064 | -
rxn10255: isotetradecanoyl-Diacylglycerol kinase | ATP + 1,2-Diisotetradecanoyl-sn-glycerol ⇌ ADP + 1,2-diisotetradecanoyl-sn-glycerol 3-phosphate | cytosol | 2.7.1.107 | peg.4074 | -
rxn10222: isotetradecanoyl-phosphatidate cytidylyltransferase | CTP + 1,2-diisotetradecanoyl-sn-glycerol 3-phosphate ⇌ PPi + CDP-1,2-diisotetradecanoylglycerol | cytosol | 2.7.7.41 | peg.220 | -
rxn10261: isotetradecanoyl-CDPdiacylglycerol:sn-glycerol-3-phosphate 3-phosphatidyltransferase | Glycerol-3-phosphate + CDP-1,2-diisotetradecanoylglycerol ⇌ CMP + Diisotetradecanoylphosphatidylglycerophosphate | cytosol | 2.7.8.5 | peg.1880 | -
rxn10267: isotetradecanoyl-Phosphatidylglycerophosphate phosphohydrolase | H2O + Diisotetradecanoylphosphatidylglycerophosphate → Phosphate + H+ + Diisotetradecanoylphosphatidylglycerol | cytosol | 3.1.3.27 | peg.405 | -
rxn10228: isotetradecanoyl-CDPdiacylglycerol-serine O-phosphatidyltransferase | L-Serine + CDP-1,2-diisotetradecanoylglycerol → CMP + H+ + Diisotetradecanoylphosphatidylserine | cytosol | 2.7.8.8 | peg.2566 | -
rxn10234: isotetradecanoyl-phosphatidylserine decarboxylase | 2 H+ + Diisotetradecanoylphosphatidylserine ⇌ CO2 + Diisotetradecanoylphosphatidylethanolamine | cytosol | 4.1.1.65 | peg.4185 | -
rxn05458: hexadecanoyl-ACP:[acyl-carrier-protein] transferase | CoA + hexadecanoyl-acp ⇌ Palmitoyl-CoA + ACP | cytosol | 2.3.1.2 | peg.1155 | -
rxn10202: palmitoyl-glycerol-3-phosphate O-acyltransferase | Glycerol-3-phosphate + Palmitoyl-CoA → CoA + 1-hexadecanoyl-sn-glycerol 3-phosphate | cytosol | 2.3.1.15 | (peg.1153 and peg.3098) or peg.4073 | -
rxn09147: Phospholipase A2 (phosphatidate, n-C16:0) (periplasm) | H2O + 1,2-dihexadecanoyl-sn-glycerol 3-phosphate ⇌ H+ + Palmitate + 1-hexadecanoyl-sn-glycerol 3-phosphate | cytosol | 3.1.1.4 | peg.3816 | -
rxn09140: Phospholipase A1 (phosphatidylglycerol, n-C16:0) (periplasm) | H2O + Phosphatidylglycerol dihexadecanoyl ⇌ H+ + Palmitate + 2-Acyl-sn-glycero-3-phosphoglycerol hexadecanoyl | cytosol | 3.1.1.32 | peg.3816 | -
rxn08813: Lysophospholipase L1 (2-acylglycerophosphoglycerol, n-C16:0) (periplasm) | H2O + 1-Acyl-sn-glycero-3-phosphoglycerol hexadecanoyl ⇌ H+ + Palmitate + Glycerophosphoglycerol | cytosol | 3.1.1.5 | peg.3820 | -
rxn09161: Phospholipase A2 (phosphatidylglycerol, n-C16:0) (periplasm) | H2O + Phosphatidylglycerol dihexadecanoyl ⇌ H+ + Palmitate + 1-Acyl-sn-glycero-3-phosphoglycerol hexadecanoyl | cytosol | 3.1.1.4 | peg.3816 | -
rxn09154: Phospholipase A2 (phosphatidylethanolamine, n-C16:0) (periplasm) | H2O + phosphatidylethanolamine dihexadecanoyl ⇌ H+ + Palmitate + 1-Acyl-sn-glycero-3-phosphoethanolamine hexadecanoyl | cytosol | 3.1.1.4 | peg.3816 | -
rxn08820: Lysophospholipase L2 (2-acylglycerophosphotidate, n-C16:0) | H2O + 2-hexadecanoyl-sn-glycerol 3-phosphate ⇌ H+ + Glycerol-3-phosphate + Palmitate | cytosol | 3.1.1.5 | peg.3820 | -
rxn08818: Lysophospholipase L2 (2-acylglycerophosphotidate, n-C14:0) | H2O + 2-tetradecanoyl-sn-glycerol 3-phosphate ⇌ H+ + Glycerol-3-phosphate + Myristic acid | cytosol | 3.1.1.5 | peg.3820 | -
rxn10208: isopentadecanoyl-glycerol-3-phosphate O-acyltransferase | Glycerol-3-phosphate + fa3coa → CoA + 1-isopentadecanoyl-sn-glycerol 3-phosphate | cytosol | 2.3.1.15 | (peg.1153 and peg.3098) or peg.4073 | -
rxn10217: isopentadecanoyl-1-acylglycerol-3-phosphate O-acyltransferase | fa3coa + 1-isopentadecanoyl-sn-glycerol 3-phosphate → CoA + 1,2-diisopentadecanoyl-sn-glycerol 3-phosphate | cytosol | 2.3.1.51 | peg.3064 | -
rxn10223: isopentadecanoyl-phosphatidate cytidylyltransferase | CTP + 1,2-diisopentadecanoyl-sn-glycerol 3-phosphate ⇌ PPi + CDP-1,2-diisopentadecanoylglycerol | cytosol | 2.7.7.41 | peg.220 | -
rxn10262: isopentadecanoyl-CDPdiacylglycerol:sn-glycerol-3-phosphate 3-phosphatidyltransferase | Glycerol-3-phosphate + CDP-1,2-diisopentadecanoylglycerol ⇌ CMP + Diisopentadecanoylphosphatidylglycerophosphate | cytosol | 2.7.8.5 | peg.1880 | -
rxn10268: isopentadecanoyl-Phosphatidylglycerophosphate phosphohydrolase | H2O + Diisopentadecanoylphosphatidylglycerophosphate → Phosphate + H+ + Diisopentadecanoylphosphatidylglycerol | cytosol | 3.1.3.27 | peg.405 | -
rxn10229: isopentadecanoyl-CDPdiacylglycerol-serine O-phosphatidyltransferase | L-Serine + CDP-1,2-diisopentadecanoylglycerol → CMP + H+ + Diisopentadecanoylphosphatidylserine | cytosol | 2.7.8.8 | peg.2566 | -
rxn10235: isopentadecanoyl-phosphatidylserine decarboxylase | 2 H+ + Diisopentadecanoylphosphatidylserine ⇌ CO2 + Diisopentadecanoylphosphatidylethanolamine | cytosol | 4.1.1.65 | peg.4185 | -
rxn10256: isopentadecanoyl-Diacylglycerol kinase | ATP + 1,2-Diisopentadecanoyl-sn-glycerol ⇌ ADP + 1,2-diisopentadecanoyl-sn-glycerol 3-phosphate | cytosol | 2.7.1.107 | peg.4074 | -
rxn08556: glycerol-3-phosphate dehydrogenase (ubiquinone-8) | Glycerol-3-phosphate + Ubiquinone-8 → Glycerone-phosphate + Ubiquinol-8 | cytosol | 1.1.99.5 | (peg.2207 and peg.2208 and peg.2209) or peg.3405 | -
rxn09108: Phosphatidylglycerol synthase (n-C12:0) | Glycerol-3-phosphate + CDP-1,2-didodecanoylglycerol ⇌ CMP + Phosphatidylglycerophosphate didodecanoyl | cytosol | 2.7.8.5 | peg.1880 | -
rxn09101: phosphatidylglycerol phosphate phosphatase (n-C14:0) | H2O + Phosphatidylglycerophosphate didodecanoyl → Phosphate + H+ + Phosphatidylglycerol didodecanoyl | cytosol | 3.1.3.27 | peg.405 | -
rxn09137: Phospholipase A1 (phosphatidylglycerol, n-C12:0) (periplasm) | H2O + Phosphatidylglycerol didodecanoyl ⇌ H+ + ddca + 2-Acyl-sn-glycero-3-phosphoglycerol dodecanoyl | cytosol | 3.1.1.32 | peg.3816 | -
rxn09130: Phospholipase A1 (phosphatidylethanolamine, n-C12:0) (periplasm) | H2O + phosphatidylethanolamine didodecanoyl ⇌ H+ + ddca + 2-Acyl-sn-glycero-3-phosphoethanolamine dodecanoyl | cytosol | 3.1.1.32 | peg.3816 | -
rxn08810: Lysophospholipase L1 (2-acylglycerophosphoglycerol, n-C12:0) (periplasm) | H2O + 1-Acyl-sn-glycero-3-phosphoglycerol dodecanoyl ⇌ H+ + ddca + Glycerophosphoglycerol | cytosol | 3.1.1.5 | peg.3820 | -
rxn08803: Lysophospholipase L1 (2-acylglycerophosphoethanolamine, n-C12:0) (periplasm) | H2O + 1-Acyl-sn-glycero-3-phosphoethanolamine dodecanoyl ⇌ H+ + Glycerophosphoethanolamine + ddca | cytosol | 3.1.1.5 | peg.3820 | -
rxn08842: Lysophospholipase L2 (2-acylglycerophosphoethanolamine, n-C16:1) | H2O + 2-Acyl-sn-glycero-3-phosphoethanolamine hexadec-9-enoyl ⇌ H+ + Glycerophosphoethanolamine + hexadecenoate | cytosol | 3.1.1.5 | peg.3820 | -
rxn08807: Lysophospholipase L1 (2-acylglycerophosphoethanolamine, n-C16:1) (periplasm) | H2O + 1-Acyl-sn-glycero-3-phosphoethanolamine hexadec-9-enoyl ⇌ H+ + Glycerophosphoethanolamine + hexadecenoate | cytosol | 3.1.1.5 | peg.3820 | -
rxn08809: Lysophospholipase L1 (2-acylglycerophosphoethanolamine, n-C18:1) (periplasm) | H2O + L-2-Lysophosphatidylethanolamine ⇌ H+ + Glycerophosphoethanolamine + octadecenoate | cytosol | 3.1.1.5 | peg.3820 | -
rxn08844: Lysophospholipase L2 (2-acylglycerophosphoethanolamine, n-C18:1) | H2O + 2-Acyl-sn-glycero-3-phosphoethanolamine octadec-11-enoyl ⇌ H+ + Glycerophosphoethanolamine + octadecenoate | cytosol | 3.1.1.5 | peg.3820 | -
rxn08805: Lysophospholipase L1 (2-acylglycerophosphoethanolamine, n-C14:1) (periplasm) | H2O + 1-Acyl-sn-glycero-3-phosphoethanolamine tetradec-7-enoyl ⇌ H+ + Glycerophosphoethanolamine + tetradecenoate | cytosol | 3.1.1.5 | peg.3820 | -
rxn08840: Lysophospholipase L2 (2-acylglycerophosphoethanolamine, n-C14:1) | H2O + 2-Acyl-sn-glycero-3-phosphoethanolamine tetradec-7-enoyl ⇌ H+ + Glycerophosphoethanolamine + tetradecenoate | cytosol | 3.1.1.5 | peg.3820 | -
rxn10372: Lysophospholipase L2 (2-acylglycerophosphoethanolamine, n-C18:0) | H2O + 2-Acyl-sn-glycero-3-phosphoethanolamine (n-C18:0) ⇌ H+ + Glycerophosphoethanolamine + ocdca_C18H35O2 | cytosol | 3.1.1.5 | peg.3820 | -
rxn08806: Lysophospholipase L1 (2-acylglycerophosphoethanolamine, n-C16:0) (periplasm) | H2O + 1-Acyl-sn-glycero-3-phosphoethanolamine hexadecanoyl ⇌ H+ + Palmitate + Glycerophosphoethanolamine | cytosol | 3.1.1.5 | peg.3820 | -
rxn08841: Lysophospholipase L2 (2-acylglycerophosphoethanolamine, n-C16:0) | H2O + 2-Acyl-sn-glycero-3-phosphoethanolamine (n-C16:0) ⇌ H+ + Palmitate + Glycerophosphoethanolamine | cytosol | 3.1.1.5 | peg.3820 | -
rxn10162: Hexadecanoate transport via proton symport | H+ [extracellular] + Palmitate [extracellular] ⇌ H+ [cytosol] + Palmitate [cytosol] | several | - | peg.2314 | -
rxn09133: Phospholipase A1 (phosphatidylethanolamine, n-C16:0) (periplasm) | H2O + phosphatidylethanolamine dihexadecanoyl ⇌ H+ + Palmitate + 2-Acyl-sn-glycero-3-phosphoethanolamine (n-C16:0) | cytosol | 3.1.1.32 | peg.3816 | -
rxn08799: Lysophospholipase L1 (2-acylglycerophosphotidate, n-C16:0) (periplasm) | H2O + 1-hexadecanoyl-sn-glycerol 3-phosphate ⇌ H+ + Glycerol-3-phosphate + Palmitate | cytosol | 3.1.1.5 | peg.3820 | -
rxn10206: anteisoheptadecanoyl-glycerol-3-phosphate O-acyltransferase | Glycerol-3-phosphate + fa12coa → CoA + 1-anteisoheptadecanoyl-sn-glycerol 3-phosphate | cytosol | 2.3.1.15 | (peg.1153 and peg.3098) or peg.4073 | -
rxn10215: anteisoheptadecanoyl-1-acylglycerol-3-phosphate O-acyltransferase | fa12coa + 1-anteisoheptadecanoyl-sn-glycerol 3-phosphate → CoA + 1,2-dianteisoheptadecanoyl-sn-glycerol 3-phosphate | cytosol | 2.3.1.51 | peg.3064 | -
rxn10221: anteisoheptadecanoyl-phosphatidate cytidylyltransferase | CTP + 1,2-dianteisoheptadecanoyl-sn-glycerol 3-phosphate ⇌ PPi + CDP-1,2-dianteisoheptadecanoylglycerol | cytosol | 2.7.7.41 | peg.220 | -
rxn10227: anteisoheptadecanoyl-CDPdiacylglycerol-serine O-phosphatidyltransferase | L-Serine + CDP-1,2-dianteisoheptadecanoylglycerol → CMP + H+ + Dianteisoheptadecanoylphosphatidylserine | cytosol | 2.7.8.8 | peg.2566 | -
rxn10233: anteisoheptadecanoyl-phosphatidylserine decarboxylase | 2 H+ + Dianteisoheptadecanoylphosphatidylserine ⇌ CO2 + Dianteisoheptadecanoylphosphatidylethanolamine | cytosol | 4.1.1.65 | peg.4185 | -
rxn10260: anteisoheptadecanoyl-CDPdiacylglycerol:sn-glycerol-3-phosphate 3-phosphatidyltransferase | Glycerol-3-phosphate + CDP-1,2-dianteisoheptadecanoylglycerol ⇌ CMP + Dianteisoheptadecanoylphosphatidylglycerophosphate | cytosol | 2.7.8.5 | peg.1880 | -
rxn10266: anteisoheptadecanoyl-Phosphatidylglycerophosphate phosphohydrolase | H2O + Dianteisoheptadecanoylphosphatidylglycerophosphate → Phosphate + H+ + Dianteisoheptadecanoylphosphatidylglycerol | cytosol | 3.1.3.27 | peg.405 | -
rxn10338: anteisoheptadecanoyl-cardiolipin synthase | 2 Dianteisoheptadecanoylphosphatidylglycerol ⇌ Glycerol + Anteisoheptadecanoylcardiolipin (B. subtilis) | cytosol | - | peg.1110 or peg.1685 or peg.777 | -
rxn10341: anteisopentadecanoyl-cardiolipin synthase | 2 Dianteisopentadecanoylphosphatidylglycerol ⇌ Glycerol + Anteisopentadecanoylcardiolipin (B. subtilis) | cytosol | - | peg.1110 or peg.1685 or peg.777 | -
rxn10336: stearoyl-cardiolipin synthase | 2 Phosphatidylglycerol dioctadecanoyl ⇌ Glycerol + Stearoylcardiolipin (B. subtilis) | cytosol | - | peg.1110 or peg.1685 or peg.777 | -
rxn05581: glycerol transport in/out via diffusion reversible | Glycerol [cytosol] ⇌ Glycerol [extracellular] | several | - | peg.3941 | -
rxn10335: myristoyl-cardiolipin synthase | 2 Phosphatidylglycerol ditetradecanoyl ⇌ Glycerol + Myristoylcardiolipin (B. subtilis) | cytosol | - | peg.1110 or peg.1685 or peg.777 | -
rxn10254: anteisoheptadecanoyl-Diacylglycerol kinase | ATP + 1,2-Dianteisoheptadecanoyl-sn-glycerol ⇌ ADP + 1,2-dianteisoheptadecanoyl-sn-glycerol 3-phosphate | cytosol | 2.7.1.107 | peg.4074 | -
rxn08796: Lysophospholipase L1 (2-acylglycerophosphotidate, n-C12:0) (periplasm) | H2O + 1-dodecanoyl-sn-glycerol 3-phosphate ⇌ H+ + Glycerol-3-phosphate + ddca | cytosol | 3.1.1.5 | peg.3820 | -
rxn08822: Lysophospholipase L2 (2-acylglycerophosphotidate, n-C18:0) | H2O + 2-octadecanoyl-sn-glycerol 3-phosphate ⇌ H+ + Glycerol-3-phosphate + ocdca | cytosol | 3.1.1.5 | peg.3820 | -
rxn10203: myristoyl-glycerol-3-phosphate O-acyltransferase | Glycerol-3-phosphate + Myristoyl-CoA → CoA + 1-tetradecanoyl-sn-glycerol 3-phosphate | cytosol | 2.3.1.15 | (peg.1153 and peg.3098) or peg.4073 | -
rxn09145: Phospholipase A2 (phosphatidate, n-C14:0) (periplasm) | H2O + 1,2-ditetradecanoyl-sn-glycerol 3-phosphate ⇌ H+ + Myristic acid + 1-tetradecanoyl-sn-glycerol 3-phosphate | cytosol | 3.1.1.4 | peg.3816 | -
rxn09159: Phospholipase A2 (phosphatidylglycerol, n-C14:0) (periplasm) | H2O + Phosphatidylglycerol ditetradecanoyl ⇌ H+ + Myristic acid + 1-Acyl-sn-glycero-3-phosphoglycerol tetradecanoyl | cytosol | 3.1.1.4 | peg.3816 | -
rxn05736: fatty-acid--CoA ligase (tetradecanoate) | ATP + CoA + H+ + Myristic acid → PPi + AMP + Myristoyl-CoA | cytosol | 6.2.1.3 | peg.1307 or peg.1759 | -
rxn10212: myristoyl-1-acylglycerol-3-phosphate O-acyltransferase | Myristoyl-CoA + 1-tetradecanoyl-sn-glycerol 3-phosphate → CoA + 1,2-ditetradecanoyl-sn-glycerol 3-phosphate | cytosol | 2.3.1.51 | peg.3064 | -
rxn08307: CDP-diacylglycerol synthetase (n-C14:0) | CTP + 1,2-ditetradecanoyl-sn-glycerol 3-phosphate ⇌ PPi + CDP-1,2-ditetradecanoylglycerol | cytosol | 2.7.7.41 | peg.220 | -
rxn09206: Phosphatidylserine syntase (n-C14:0) | L-Serine + CDP-1,2-ditetradecanoylglycerol → CMP + H+ + phosphatidylserine ditetradecanoyl | cytosol | 2.7.8.8 | peg.2566 | -
rxn09198: Phosphatidylserine decarboxylase (n-C14:0) | 2 H+ + phosphatidylserine ditetradecanoyl ⇌ CO2 + phosphatidylethanolamine ditetradecanoyl | cytosol | 4.1.1.65 | peg.4185 | -
rxn09152: Phospholipase A2 (phosphatidylethanolamine, n-C14:0) (periplasm) | H2O + phosphatidylethanolamine ditetradecanoyl ⇌ H+ + Myristic acid + 1-Acyl-sn-glycero-3-phosphoethanolamine tetradecanoyl | cytosol | 3.1.1.4 | peg.3816 | -
rxn08811: Lysophospholipase L1 (2-acylglycerophosphoglycerol, n-C14:0) (periplasm) | H2O + 1-Acyl-sn-glycero-3-phosphoglycerol tetradecanoyl ⇌ H+ + Glycerophosphoglycerol + Myristic acid | cytosol | 3.1.1.5 | peg.3820 | -
rxn08851: Lysophospholipase L2 (2-acylglycerophosphoglycerol, n-C18:1) | H2O + 2-Acyl-sn-glycero-3-phosphoglycerol octadec-11-enoyl ⇌ H+ + Glycerophosphoglycerol + octadecenoate | cytosol | 3.1.1.5 | peg.3820 | -
rxn10373: Lysophospholipase L2 (2-acylglycerophosphoglycerol, n-C18:0) | H2O + 2-Acyl-sn-glycero-3-phosphoglycerol octadecanoyl ⇌ H+ + Glycerophosphoglycerol + ocdca_C18H35O2 | cytosol | 3.1.1.5 | peg.3820 | -
rxn08814: Lysophospholipase L1 (2-acylglycerophosphoglycerol, n-C16:1) (periplasm) | H2O + 1-Acyl-sn-glycero-3-phosphoglycerol hexadec-9-enoyl ⇌ H+ + Glycerophosphoglycerol + hexadecenoate | cytosol | 3.1.1.5 | peg.3820 | -
rxn08816: Lysophospholipase L1 (2-acylglycerophosphoglycerol, n-C18:1) (periplasm) | H2O + 1-Acyl-sn-glycero-3-phosphoglycerol octadec-11-enoyl ⇌ H+ + Glycerophosphoglycerol + octadecenoate | cytosol | 3.1.1.5 | peg.3820 | -
rxn08845: Lysophospholipase L2 (2-acylglycerophosphoglycerol, n-C12:0) | H2O + 2-Acyl-sn-glycero-3-phosphoglycerol dodecanoyl ⇌ H+ + ddca + Glycerophosphoglycerol | cytosol | 3.1.1.5 | peg.3820 | -
rxn09151: Phospholipase A2 (phosphatidylethanolamine, n-C12:0) (periplasm) | H2O + phosphatidylethanolamine didodecanoyl ⇌ H+ + ddca + 1-Acyl-sn-glycero-3-phosphoethanolamine dodecanoyl | cytosol | 3.1.1.4 | peg.3816 | -
rxn09123: Phospholipase A1 (phosphatidate, n-C12:0) (periplasm) | H2O + 1,2-didodecanoyl-sn-glycerol 3-phosphate ⇌ H+ + ddca + 2-dodecanoyl-sn-glycerol 3-phosphate | cytosol | 3.1.1.32 | peg.3816 | -
rxn08817: Lysophospholipase L2 (2-acylglycerophosphotidate, n-C12:0) | H2O + 2-dodecanoyl-sn-glycerol 3-phosphate ⇌ H+ + Glycerol-3-phosphate + ddca | cytosol | 3.1.1.5 | peg.3820 | -
rxn08549: glycerol-3-phosphate acyltransferase (C16:0) | Glycerol-3-phosphate + Palmitoyl-ACP → ACP + 1-hexadecanoyl-sn-glycerol 3-phosphate | cytosol | 2.3.1.15 | (peg.1153 and peg.3098) or peg.4073 | -
rxn05453: 13-methyl-tetra-decanoyl-ACP:[acyl-carrier-protein] transferase | CoA + 13-methyl-tetra-decanoyl-ACP ⇌ fa3coa + ACP | cytosol | 2.3.1.0 | peg.1155 | -
rxn05451: 12-methyl-tetra-decanoyl-ACP:[acyl-carrier-protein] transferase | CoA + 12-methyl-tetra-decanoyl-ACP ⇌ fa4coa + ACP | cytosol | 2.3.1.0 | peg.1155 | -
rxn10209: anteisopentadecanoyl-glycerol-3-phosphate O-acyltransferase | Glycerol-3-phosphate + fa4coa → CoA + 1-anteisopentadecanoyl-sn-glycerol 3-phosphate | cytosol | 2.3.1.15 | (peg.1153 and peg.3098) or peg.4073 | -
rxn10218: anteisopentadecanoyl-1-acylglycerol-3-phosphate O-acyltransferase | fa4coa + 1-anteisopentadecanoyl-sn-glycerol 3-phosphate → CoA + 1,2-dianteisopentadecanoyl-sn-glycerol 3-phosphate | cytosol | 2.3.1.51 | peg.3064 | -
rxn10257: anteisopentadecanoyl-Diacylglycerol kinase | ATP + 1,2-Dianteisopentadecanoyl-sn-glycerol ⇌ ADP + 1,2-dianteisopentadecanoyl-sn-glycerol 3-phosphate | cytosol | 2.7.1.107 | peg.4074 | -
rxn10224: anteisopentadecanoyl-phosphatidate cytidylyltransferase | CTP + 1,2-dianteisopentadecanoyl-sn-glycerol 3-phosphate ⇌ PPi + CDP-1,2-dianteisopentadecanoylglycerol | cytosol | 2.7.7.41 | peg.220 | -
rxn10230: anteisopentadecanoyl-CDPdiacylglycerol-serine O-phosphatidyltransferase | L-Serine + CDP-1,2-dianteisopentadecanoylglycerol → CMP + H+ + Dianteisopentadecanoylphosphatidylserine | cytosol | 2.7.8.8 | peg.2566 | -
rxn10236: anteisopentadecanoyl-phosphatidylserine decarboxylase | 2 H+ + Dianteisopentadecanoylphosphatidylserine ⇌ CO2 + Dianteisopentadecanoylphosphatidylethanolamine | cytosol | 4.1.1.65 | peg.4185 | -
rxn10263: anteisopentadecanoyl-CDPdiacylglycerol:sn-glycerol-3-phosphate 3-phosphatidyltransferase | Glycerol-3-phosphate + CDP-1,2-dianteisopentadecanoylglycerol ⇌ CMP + Dianteisopentadecanoylphosphatidylglycerophosphate | cytosol | 2.7.8.5 | peg.1880 | -
rxn10269: anteisopentadecanoyl-Phosphatidylglycerophosphate phosphohydrolase | H2O + Dianteisopentadecanoylphosphatidylglycerophosphate → Phosphate + H+ + Dianteisopentadecanoylphosphatidylglycerol | cytosol | 3.1.3.27 | peg.405 | -
rxn05358: 2-methylbutanoyl-CoA:[acyl-carrier-protein] transferase | 2-Methylbutyryl-CoA + ACP ⇌ CoA + 2-methylbutyryl-ACP | cytosol | 2.3.1.0 | peg.1155 | -
rxn05359: 4-methyl-3-oxo-hexanoyl-ACP:malonyl-[acyl-carrier-protein] C-acyltransferase (decarboxylating) | H+ + Malonyl-acyl-carrierprotein- + 2-methylbutyryl-ACP → CO2 + ACP + 4-methyl-3-oxo-hexanoyl-ACP | cytosol | 2.3.1.0 | peg.1154 and peg.1158 | -
rxn05457: tetradecanoyl-ACP:[acyl-carrier-protein] transferase | CoA + Myristoyl-ACP ⇌ Myristoyl-CoA + ACP | cytosol | 2.3.1.1 | peg.1155 | -
rxn05452: 14-methyl-hexa-decanoyl-ACP:[acyl-carrier-protein] transferase | CoA + 14-methyl-hexa-decanoyl-ACP ⇌ fa12coa + ACP | cytosol | 2.3.1.0 | peg.1155 | -
rxn05454: 15-methyl-hexa-decanoyl-ACP:[acyl-carrier-protein] transferase | CoA + 15-methyl-hexa-decanoyl-ACP ⇌ fa11coa + ACP | cytosol | 2.3.1.0 | peg.1155 | -
rxn10205: isoheptadecanoyl-glycerol-3-phosphate O-acyltransferase | Glycerol-3-phosphate + fa11coa → CoA + 1-isoheptadecanoyl-sn-glycerol 3-phosphate | cytosol | 2.3.1.15 | (peg.1153 and peg.3098) or peg.4073 | -
rxn05459: stearyl-ACP:[acyl-carrier-protein] transferase | CoA + Octodecanoyl-ACP ⇌ strcoa + ACP | cytosol | 2.3.1.3 | peg.1155 | -